mitoMAP (repaired Mouse-GEM GPR patch) (james-os/Metabolic-pipeline): Glycolysis
Organism: Mus musculus
3 reactions and 16 genes.

1. HEX1 ATP + alpha-D-Glucose --> ADP + alpha-D-Glucose 6-phosphate (HEX1), EC 2.7.1.1, 2.7.1.2
   ATP + D-Glucose -> ADP + D-Glucose 6-phosphate + H  (cytosol)
   Genes: Hk1 or Hk2 or Hk3 or Gck or ENSG00000156515 or ENSG00000159399 or ENSG00000160883 or ENSG00000106633

2. PFK ATP + beta-D-Fructose 6-phosphate --> ADP + beta-D-Fructose 1,6-bisphosphate (PFK), EC 2.7.1.11
   ATP + D-Fructose 6-phosphate -> ADP + D-Fructose 1,6-bisphosphate + H  (cytosol)
   Genes: Pfkm or Pfkl or Pfkp or ENSG00000152556 or PFKL or PFKP

3. r0122  GDP + Phosphoenolpyruvate --> GTP + Pyruvate (r0122)
   GDP + H + Phosphoenolpyruvate -> GTP + Pyruvate  (cytosol)
   Genes: Pkm or ENSG00000067225

Genes: Hk1, Hk2, Hk3, Gck, ENSG00000156515, ENSG00000159399, ENSG00000160883, ENSG00000106633, Pfkm, Pfkl, Pfkp, ENSG00000152556, PFKL, PFKP, Pkm, ENSG00000067225